One subsystem of KBase model GCF_000196535.1, a genome-scale metabolic model of Mobiluncus curtisii ATCC 43063: 5 reactions and 2 genes.
The model file names no subsystems; reactions are grouped by the subsystem or pathway that their identifiers have in BiGG, VMH, KEGG or MetaCyc, so a group may be only a fragment of its pathway.

1. ATP:thiamine diphosphotransferase, EC 2.7.6.2
   ATP + Thiamin ⇌ AMP + TPP + H+  (cytosol)
   Genes: HMPREF0573_RS02845
   KEGG R00619

2. 1-Deoxy-D-xylulose-5-phosphate pyruvate-lyase (carboxylating), EC 2.2.1.7
   Pyruvate + H+ + Glyceraldehyde3-phosphate → CO2 + 1-deoxy-D-xylulose5-phosphate  (cytosol)
   Genes: dxs
   KEGG R05636

3. ATP:4-amino-2-methyl-5-phosphomethylpyrimidine phosphotransferase, EC 2.7.4.7
   ATP + H+ + 4-Amino-5-phosphomethyl-2-methylpyrimidine → ADP + 4-Amino-2-methyl-5-diphosphomethylpyrimidine  (cytosol)
   KEGG R04509

4. 2-methyl-4-amino-5-hydroxymethylpyrimidine-diphosphate:4-methyl-5-(2-phosphoethyl)-thiazole 2-methyl-4-aminopyridine-5-methenyltransferase, EC 2.5.1.3
   4-Methyl-5--2-phosphoethyl-thiazole + 4-Amino-2-methyl-5-diphosphomethylpyrimidine → PPi + Thiamine phosphate  (cytosol)
   KEGG R03223

5. ATP:thiamin-phosphate phosphotransferase, EC 2.7.4.16
   ATP + H+ + Thiamine phosphate → ADP + TPP  (cytosol)
   KEGG R00617

Subsystem: Thiamine metabolism